RNA degradation - Heyndrickxia coagulans 36D1
KEGG pathway bag03018
Organism: Heyndrickxia coagulans 36D1 (Prokaryotes > Bacteria > Bacilli > Heyndrickxia)
Derived from the reference map by orthology, which does not show that the pathway is active here.
Class: Genetic Information Processing > Folding, sorting and degradation

[Genes]
  Bcoa_2221: enolase [K01689; EC 4.2.1.11]
  Bcoa_0008: polyribonucleotide nucleotidyltransferase [K00962; EC 2.7.7.8]
  Bcoa_2225: ribonuclease R [K12573; EC 3.1.13.1]
  Bcoa_1499: DEAD/DEAH box helicase domain protein [K05592; EC 5.6.2.7]
  Bcoa_1387: ATP-dependent DNA helicase RecQ [K03654; EC 5.6.2.4]
  Bcoa_2929: ATP-dependent DNA helicase, RecQ family [K03654; EC 5.6.2.4]
  Bcoa_1438: transcription termination factor Rho [K03628]
  Bcoa_3325: 2,3 cyclic-nucleotide 2-phosphodiesterase [K18682; EC 3.1.-.-]
  Bcoa_0225: Ribocuclease J [K12574; EC 3.1.-.-]
  Bcoa_3343: Ribocuclease J [K12574; EC 3.1.-.-]
  Bcoa_2516: 6-phosphofructokinase [K00850; EC 2.7.1.11]
  Bcoa_2762: chaperone protein DnaK [K04043]
  Bcoa_1530: chaperonin GroEL [K04077; EC 5.6.1.7]
  Bcoa_3305: RNA chaperone Hfq [K03666]
